Organism: Bos taurus
Category: Metabolic
Propagated by homology from PW039496

Summary:
A triglyceride (TG, triacylglycerol, TAG, or triacylglyceride) is an ester derived from glycerol and three fatty acids. Triglycerides are the main constituents of body fat in humans and other animals, as well as vegetable fat. They are also present in the blood to enable the bidirectional transference of adipose fat and blood glucose from the liver, and are a major component of human skin oils. (Wikipedia) De novo biosynthesis of triglycerides is also known as the phosphatidic acid pathway, and it is mainly associated with the liver and adipose tissue. All membrane-localized enzymes are coloured dark green in the image. First, dihydroxyacetone phosphate (or glycerone phosphate) from glycolysis is used by the cytosolic enzyme glycerol-3-phosphate dehydrogenase [NAD(+)] to synthesize sn-glycerol 3-phosphate. Second, the mitochondrial outer membrane enzyme glycerol-3-phosphate acyltransferase esterifies an acyl-group to the sn-1 position of sn-glycerol 3-phosphate to form 1-acyl-sn-glycerol 3-phosphate (lysophosphatidic acid or LPA). The next three steps are localized to the endoplasmic reticulum membrane. The enzyme 1-acyl-sn-glycerol-3-phosphate acyltransferase converts LPA into phosphatidic acid (1,2-diacyl-sn-glycerol 3-phosphate) by esterifying an acyl-group to the sn-2 position of the glycerol backbone. Next, magnesium-dependent phosphatidate phosphatase catalyzes the conversion of phosphatidic acid into diacylglycerol. Last, the enzyme diacylglycerol O-acyltransferase synthesizes triacylglycerol from diacylglycerol and a fatty acyl-CoA.

Reactions among these elements:
1. Dihydroxyacetone phosphate + NADH => Glycerol 3-phosphate + NAD; enzyme: Glycerol-3-phosphate dehydrogenase [NAD(+)], cytoplasmic (GPD1)
2. Anteisoheneicosanoyl-CoA + Glycerol 3-phosphate => Coenzyme A + LysoPA(a-21:0/0:0); enzyme: Glycerol-3-phosphate acyltransferase (GNPAT)
3. LysoPA(a-21:0/0:0) + Isononadecanoyl-CoA => Coenzyme A + PA(a-21:0/i-19:0); enzyme: 1-Acyl-sn-glycerol-3-phosphate acyltransferase (AGPAT1)
4. PA(a-21:0/i-19:0) + Water => DG(a-21:0/i-19:0/0:0) + Phosphate; enzyme: Phosphatidate phosphatase
5. DG(a-21:0/i-19:0/0:0) + Tridecanoyl-CoA => TG(a-21:0/i-19:0/13:0) + Coenzyme A; enzyme: Diacylglycerol O-acyltransferase

Proteins:
Glycerol-3-phosphate dehydrogenase [NAD(+)], cytoplasmic (GPD1, Q5EA88)

Metabolites:
Anteisoheneicosanoyl-CoA; Coenzyme A; DG(a-21:0/i-19:0/0:0); Dihydroxyacetone phosphate; Glycerol 3-phosphate; Hydrogen Ion; Isononadecanoyl-CoA; LysoPA(a-21:0/0:0); NAD; NADH; PA(a-21:0/i-19:0); Phosphate; TG(a-21:0/i-19:0/13:0); Tridecanoyl-CoA; Water

Pathway: De Novo Triacylglycerol Biosynthesis TG(a-21:0/i-19:0/13:0) (PW164556)